2,5-xylenol and 3,5-xylenol degradation in an organism or community that the file does not name
Subsystem of filtered-Reactions.tbl (DriesClose/Validation-PaRMMoSaHN), a genome-scale metabolic model of an organism or community that the file does not name. It holds 8 reactions and 3 genes.

1. 4-Hydroxybenzaldehyde:NADP+ oxidoreductase, EC 1.2.1.7
   H2O + NADP + p-Hydroxybenzaldehyde ⇌ 2 H+ + NADPH + 4-Hydroxybenzoate  (cytosol)
   Genes: BPNJPA_01710 or BPNJPA_01715 or BPNJPA_14555
   KEGG R01294; MetaNetX MNXR106904

2. benzaldehyde:NADP+ oxidoreductase, EC 1.2.1.7
   H2O + NADP + Benzaldehyde ⇌ 2 H+ + NADPH + Benzoate  (cytosol)
   Genes: BPNJPA_01710 or BPNJPA_01715 or BPNJPA_14555
   KEGG R01420; MetaNetX MNXR106982

3. p-Methylbenzaldehyde:NADP+ oxidoreductase, EC 1.2.1.7
   H2O + NADP + p-Tolualdehyde ⇌ 2 H+ + NADPH + Toluate  (cytosol)
   Genes: BPNJPA_01710 or BPNJPA_01715 or BPNJPA_14555
   KEGG R05289; MetaNetX MNXR109459

4. Benzaldehyde dehydrogenase, EC 1.2.1.7
   H2O + NAD + p-Tolualdehyde ⇌ 2 H+ + NADH + Toluate  (cytosol)
   Genes: BPNJPA_01710 or BPNJPA_01715 or BPNJPA_14555
   MetaNetX MNXR95031

5. rxn03934, EC 1.2.1.7
   H2O + NADP + o-Tolualdehyde ⇌ 2 H+ + NADPH + o-Toluate  (cytosol)
   Genes: BPNJPA_01710 or BPNJPA_01715 or BPNJPA_14555
   KEGG R05663; MetaNetX MNXR109745

6. rxn03935, EC 1.2.1.7
   H2O + NADP + m-Tolualdehyde ⇌ 2 H+ + NADPH + m-toluate  (cytosol)
   Genes: BPNJPA_01710 or BPNJPA_01715 or BPNJPA_14555
   KEGG R05664; MetaNetX MNXR109746

7. Benzaldehyde dehydrogenase, EC 1.2.1.7
   H2O + NAD + m-Tolualdehyde ⇌ 2 H+ + NADH + m-toluate  (cytosol)
   Genes: BPNJPA_01710 or BPNJPA_01715 or BPNJPA_14555
   MetaNetX MNXR94915

8. 3-hydroxybenzaldehyde:NADP+ oxidoreductase, EC 1.2.1.7
   H2O + NADP + 3-Hydroxybenzaldehyde ⇌ 2 H+ + NADPH + 3-Hydroxybenzoate  (cytosol)
   Genes: BPNJPA_01710 or BPNJPA_01715 or BPNJPA_14555
   KEGG R07666; MetaNetX MNXR111261